AGORA2 Bacillus cereus IS195: Vitamin B6 metabolism
Organism: Bacillus cereus IS195
10 reactions and 12 genes.

1. Erythrose 4-phosphate dehydrogenase (E4PD), EC 1.2.1.72
   D-Erythrose 4-phosphate + Water + Nicotinamide adenine dinucleotide <-> 4-Phospho-D-erythronate + 2 proton + Nicotinamide adenine dinucleotide - reduced  (cytosol)
   Genes: 1053213.3.1211.peg
   MetaNetX MNXR1822

2. Erythronate 4-phosphate (4per) dehydrogenase (PERD), EC 1.1.1.290
   4-Phospho-D-erythronate + Nicotinamide adenine dinucleotide <-> proton + Nicotinamide adenine dinucleotide - reduced + 2-Oxo-3-hydroxy-4-phosphobutanoate  (cytosol)
   Genes: 1053213.3.2947_4.peg
   MetaNetX MNXR4160

3. O-Phospho-4-hydroxy-L-threonine:2-oxoglutarate aminotransferase (OHPBAT), EC 2.6.1.52
   L-glutamate + 2-Oxo-3-hydroxy-4-phosphobutanoate <-> 2-Oxoglutarate + O-Phospho-4-hydroxy-L-threonine  (cytosol)
   Genes: 1053213.3.2946.peg
   MetaNetX MNXR32039

4. 4-Hydroxy-L-threonine synthase (4HTHRS), EC 4.2.3.1
   Water + O-Phospho-4-hydroxy-L-threonine -> 4-Hydroxy-L-threonine + hydrogenphosphate  (cytosol)
   Genes: WP_000276448.1 or IGQ_RS21485
   MetaNetX MNXR239

5. Pyridoxine biosynthesis glutamine amidotransferase (PLPS), EC 2.4.2.-
   Glyceraldehyde 3-phosphate + L-glutamine + D-ribulose 5-phosphate(2-) -> L-glutamate + 3 Water + proton + hydrogenphosphate + Pyridoxal 5-phosphate  (cytosol)
   Genes: IGQ_RS07980 or IGQ_RS07975
   MetaNetX MNXR79873

6. Pyridoxamine Kinase (PYDAMK), EC 2.7.1.35
   ATP + Pyridoxamine -> ADP + proton + Pyridoxamine 5-phosphate  (cytosol)
   Genes: IGQ_RS03355 or IGQ_RS21480 or WP_000612666.1
   Rhea 25107; KEGG R02493; MetaNetX MNXR103357

7. Pyridoxamine 5-Phosphate Oxidase (PYAM5POr), EC 1.4.3.5
   Water + O2 + Pyridoxamine 5-phosphate -> Hydrogen peroxide + Ammonium + Pyridoxal 5-phosphate  (cytosol)
   Genes: IGQ_RS03735
   MetaNetX MNXR84084

8. Pyridoxal Kinase (PYDXK), EC 2.7.1.35
   ATP + Pyridoxal -> ADP + proton + Pyridoxal 5-phosphate  (cytosol)
   Genes: 1053213.3.1495_12.peg
   Rhea 10227; KEGG R00174; MetaNetX MNXR103361

9. Pyridoxine Kinase (PYDXNK), EC 2.7.1.35
   ATP + Pyridoxine -> ADP + proton + Pyridoxine 5-phosphate  (cytosol)
   Genes: IGQ_RS03355 or WP_000612666.1 or IGQ_RS21480
   Rhea 25111; KEGG R01909; MetaNetX MNXR103362

10. pyridoxine 5-phosphate oxidase (anaerboic (PDX5PO2), EC 1.4.3.5
   Nicotinamide adenine dinucleotide + Pyridoxine 5-phosphate -> proton + Nicotinamide adenine dinucleotide - reduced + Pyridoxal 5-phosphate  (cytosol)